One subsystem of 1581119.0 (lanl/friendlyNets), a genome-scale metabolic model of Corynebacterium sp. HMSC05H05: 11 reactions and 7 genes.
The model file names no subsystems; reactions are grouped by the subsystem or pathway that their identifiers have in BiGG, VMH, KEGG or MetaCyc, so a group may be only a fragment of its pathway.

- ATP + Pyruvate + H2CO3 → ADP + Phosphate + Oxaloacetate + H+ in the cytosol. Pyruvate:carbon-dioxide ligase (ADP-forming) (EC 6.4.1.1), encoded by WP_070476059.1.
- NAD + L-Malate ⇌ NADH + Oxaloacetate + H+ in the cytosol. (S)-malate:NAD+ oxidoreductase (EC 1.1.1.299, 1.1.1.37), encoded by WP_070473719.1.
- H2O + Acetyl-CoA + Oxaloacetate → CoA + H+ + Citrate in the cytosol. acetyl-CoA:oxaloacetate C-acetyltransferase (thioester-hydrolysing) (EC 2.3.3.1, 2.3.3.16, 2.3.3.3), encoded by WP_083290129.1.
- Citrate ⇌ H2O + cis-Aconitate in the cytosol. citrate hydro-lyase (cis-aconitate-forming) (EC 4.2.1.3, 4.2.1.4), encoded by WP_210383714.1.
- Isocitrate ⇌ cis-Aconitate + H2O in the cytosol. isocitrate hydro-lyase (cis-aconitate-forming) (EC 4.2.1.3), encoded by WP_210383714.1.
- Succinyl-CoA + Dihydrolipoamide ⇌ CoA + S-Succinyldihydrolipoamide in the cytosol. succinyl-CoA:enzyme N6-(dihydrolipoyl)lysine S-succinyltransferase (EC 2.3.1.61), encoded by WP_070475097.1.
- 3-Carboxy-1-hydroxypropyl-ThPP + Lipoamide ⇌ S-Succinyldihydrolipoamide + TPP in the cytosol. 3-Carboxy-1-hydroxypropyl-ThPP:lipoamde (EC 1.2.4.2), encoded by WP_070475097.1.
- 2-Oxoglutarate + TPP + H+ → CO2 + 3-Carboxy-1-hydroxypropyl-ThPP in the cytosol. 2-Oxoglutarate:Thiamin diphosphate 2-oxidoreductase(decarboxylating (EC 1.2.4.2), encoded by WP_070475097.1.
- L-Malate ⇌ H2O + Fumarate in the cytosol. (S)-malate hydro-lyase (fumarate-forming) (EC 4.2.1.2), encoded by WP_070473032.1.
- Isocitrate + NADP ⇌ NADPH + H+ + Oxalosuccinate in the cytosol. Isocitrate:NADP+ oxidoreductase (decarboxylating) (EC 1.1.1.42), encoded by WP_070475989.1.
- Oxalosuccinate + H+ → 2-Oxoglutarate + CO2 in the cytosol. oxalosuccinate carboxy-lyase (2-oxoglutarate-forming) (EC 1.1.1.42, 4.1.1.-), encoded by WP_070475989.1.

Genes: WP_070475989.1, WP_070475097.1, WP_070476059.1, WP_070473719.1, WP_070473032.1, WP_210383714.1, WP_083290129.1

Subsystem: Citrate cycle (TCA cycle)